# Cardiolipin Biosynthesis CL(22:5(7Z,10Z,13Z,16Z,19Z)/22:6(4Z,7Z,10Z,13Z,16Z,19Z)/22:6(4Z,7Z,10Z,13Z,16Z,19Z)/18:1(9Z)) (SMP0030151, PW031029)

Organism: Homo sapiens
Category: Metabolic

## Reactions and transport
1. NADH + Dihydroxyacetone phosphate + Hydrogen Ion => NAD + Glycerol 3-phosphate; catalysed by Glycerol-3-phosphate dehydrogenase [NAD(+)], cytoplasmic (GPD1)
2. Clupanodonoyl-CoA + Glycerol 3-phosphate => Coenzyme A + LPA(22:5(7Z,10Z,13Z,16Z,19Z)/0:0); catalysed by Glycerol-3-phosphate acyltransferase 1, mitochondrial (GPAM)
3. Docosahexaenoyl-CoA + LPA(22:5(7Z,10Z,13Z,16Z,19Z)/0:0) => Coenzyme A + PA(22:5(7Z,10Z,13Z,16Z,19Z)/22:6(4Z,7Z,10Z,13Z,16Z,19Z)); catalysed by 1-acyl-sn-glycerol-3-phosphate acyltransferase epsilon (AGPAT5)
4. Cytidine triphosphate + PA(22:5(7Z,10Z,13Z,16Z,19Z)/22:6(4Z,7Z,10Z,13Z,16Z,19Z)) => Pyrophosphate + CDP-DG(22:5(7Z,10Z,13Z,16Z,19Z)/22:6(4Z,7Z,10Z,13Z,16Z,19Z)); catalysed by Phosphatidate cytidylyltransferase 2 (CDS2); EC 2.7.7.41
5. CDP-DG(22:5(7Z,10Z,13Z,16Z,19Z)/22:6(4Z,7Z,10Z,13Z,16Z,19Z)) + Glycerol 3-phosphate => Cytidine monophosphate + PGP(22:5(7Z,10Z,13Z,16Z,19Z)/22:6(4Z,7Z,10Z,13Z,16Z,19Z)); catalysed by CDP-diacylglycerol--glycerol-3-phosphate 3-phosphatidyltransferase, mitochondrial (PGS1); EC 2.7.8.5
6. Water + PGP(22:5(7Z,10Z,13Z,16Z,19Z)/22:6(4Z,7Z,10Z,13Z,16Z,19Z)) => Phosphate + PG(22:5(7Z,10Z,13Z,16Z,19Z)/22:6(4Z,7Z,10Z,13Z,16Z,19Z)); catalysed by Phosphatidylglycerophosphatase and protein-tyrosine phosphatase 1 (PTPMT1)
7. CDP-DG(22:6(4Z,7Z,10Z,13Z,16Z,19Z)/18:1(9Z)) + PG(22:5(7Z,10Z,13Z,16Z,19Z)/22:6(4Z,7Z,10Z,13Z,16Z,19Z)) => Cytidine monophosphate + CL(22:5(7Z,10Z,13Z,16Z,19Z)/22:6(4Z,7Z,10Z,13Z,16Z,19Z)/22:6(4Z,7Z,10Z,13Z,16Z,19Z)/18:1(9Z)); catalysed by Cardiolipin synthase (CRLS1)

## Linked pathways
Glycolysis via Dihydroxyacetone phosphate

## Proteins
Phosphatidate cytidylyltransferase 2 (CDS2, O95674); Cardiolipin synthase (CRLS1, Q9UJA2); CDP-diacylglycerol--glycerol-3-phosphate 3-phosphatidyltransferase, mitochondrial (PGS1, Q32NB8); Glycerol-3-phosphate acyltransferase 1, mitochondrial (GPAM, Q9HCL2); Glycerol-3-phosphate dehydrogenase [NAD(+)], cytoplasmic (GPD1, P21695); Phosphatidylglycerophosphatase and protein-tyrosine phosphatase 1 (PTPMT1, Q8WUK0); 1-acyl-sn-glycerol-3-phosphate acyltransferase epsilon (AGPAT5, Q9NUQ2)

## Metabolites
CDP-DG(22:5(7Z,10Z,13Z,16Z,19Z)/22:6(4Z,7Z,10Z,13Z,16Z,19Z)); CDP-DG(22:6(4Z,7Z,10Z,13Z,16Z,19Z)/18:1(9Z)); CL(22:5(7Z,10Z,13Z,16Z,19Z)/22:6(4Z,7Z,10Z,13Z,16Z,19Z)/22:6(4Z,7Z,10Z,13Z,16Z,19Z)/18:1(9Z)); Clupanodonoyl-CoA; Coenzyme A; Cytidine monophosphate; Cytidine triphosphate; Dihydroxyacetone phosphate; Docosahexaenoyl-CoA; Glycerol 3-phosphate; Hydrogen Ion; LPA(22:5(7Z,10Z,13Z,16Z,19Z)/0:0); NAD; NADH; PA(22:5(7Z,10Z,13Z,16Z,19Z)/22:6(4Z,7Z,10Z,13Z,16Z,19Z)); PG(22:5(7Z,10Z,13Z,16Z,19Z)/22:6(4Z,7Z,10Z,13Z,16Z,19Z)); PGP(22:5(7Z,10Z,13Z,16Z,19Z)/22:6(4Z,7Z,10Z,13Z,16Z,19Z)); Phosphate; Pyrophosphate; Water

## Summary
Cardiolipin (CL) is an important component of the inner mitochondrial membrane where it constitutes about 20% of the total lipid composition. It is essential for the optimal function of numerous enzymes that are involved in mitochondrial energy metabolism. (Wikipedia) Cardiolipin biosynthesis occurs mainly in the mitochondria, but there also exists an alternative synthesis route for CDP-diacylglycerol that takes place in the endoplasmic reticulum. This second route may supplement this pathway. All membrane-localized enzymes are coloured dark green in the image. First, dihydroxyacetone phosphate (or glycerone phosphate) from glycolysis is used by the cytosolic enzyme glycerol-3-phosphate dehydrogenase [NAD(+)] to synthesize sn-glycerol 3-phosphate. Second, the mitochondrial outer membrane enzyme glycerol-3-phosphate acyltransferase esterifies an acyl-group to the sn-1 position of sn-glycerol 3-phosphate to form 1-acyl-sn-glycerol 3-phosphate (lysophosphatidic acid or LPA). Third, the enzyme 1-acyl-sn-glycerol-3-phosphate acyltransferase converts LPA into phosphatidic acid (PA or 1,2-diacyl-sn-glycerol 3-phosphate) by esterifying an acyl-group to the sn-2 position of the glycerol backbone. PA is then transferred to the inner mitochondrial membrane to continue cardiolipin synthesis. Fourth, magnesium-dependent phosphatidate cytidylyltransferase catalyzes the conversion of PA into CDP-diacylglycerol. Fifth, CDP-diacylglycerol--glycerol-3-phosphate 3-phosphatidyltransferase synthesizes phosphatidylglycerophosphate (PGP). Sixth, phosphatidylglycerophosphatase and protein-tyrosine phosphatase dephosphorylates PGP to form phosphatidylglycerol (PG). Last, cardiolipin synthase catalyzes the synthesis of cardiolipin by transferring a phosphatidyl group from a second CDP-diacylglycerol to PG. It requires a divalent metal cation cofactor.

## References
PMID 16678169, PMID 21173190, PMID 22409430, PMID 18238778, PMID 16460752, PMID 24549054, PMID 7772607, PMID 14702039, PMID 17974005